Automatically generated from KEGG database (eljungqvist/eciGEL): Alanine, aspartate and glutamate metabolism
Organism: an organism or community that the file does not name
5 reactions and 4 genes.

- H2O + 2-Oxoglutaramate => Ammonia + 2-Oxoglutarate + H+ in the cytosol. 2-oxoglutaramate amidohydrolase (EC 3.5.1.3, 3.5.1.111), encoded by IB49_15035. Included by getKEGGModelForOrganism (using HMMs)
- H2O + 2-Oxosuccinamate => Ammonia + Oxaloacetate + H+ in the cytosol. 2-oxosuccinamate amidohydrolase (EC 3.5.1.3), encoded by IB49_15035. Included by getKEGGModelForOrganism (using HMMs)
- H2O + Oxygen + L-Aspartate => Ammonia + Hydrogen peroxide + Oxaloacetate + H+ in the cytosol. L-Aspartic acid:oxygen oxidoreductase (deaminating) (EC 1.4.3.2, 1.4.3.16), encoded by IB49_04865. Included by getKEGGModelForOrganism (using HMMs)
- L-Aspartate => Ammonia + H+ + Fumarate in the cytosol. L-aspartate ammonia-lyase (fumarate-forming) (EC 4.3.1.1), encoded by IB49_11610. Included by getKEGGModelForOrganism (using HMMs)
- H2O + ATP + L-Aspartate + L-Glutamine => Diphosphate + AMP + L-Glutamate + H+ + L-Asparagine in the cytosol. L-aspartate:L-glutamine amido-ligase (AMP-forming) (EC 6.3.5.4), encoded by IB49_14815. Included by getKEGGModelForOrganism (using HMMs)

Genes: IB49_15035, IB49_04865, IB49_11610, IB49_14815